1897036.0 (lanl/friendlyNets): Valine, leucine and isoleucine biosynthesis
Organism: Firmicutes bacterium CAG:65_45_313
10 reactions and 11 genes.
The model file names no subsystems; reactions are grouped by the subsystem or pathway that their identifiers have in BiGG, VMH, KEGG or MetaCyc, so a group may be only a fragment of its pathway.

reaction | equation | compartment | EC | gene rule | PMID
rxn00902_c0: acetyl-CoA:3-methyl-2-oxobutanoate C-acetyltransferase (thioester-hydrolysing, carboxymethyl-forming) | H2O + Acetyl-CoA + 3-Methyl-2-oxobutanoate => 2-Isopropylmalate + CoA + H+ | cytosol | 2.3.3.13, 4.1.3.12 | OLA56284.1 | -
rxn02789_c0: 2-Isopropylmalate hydro-lyase | 2-Isopropylmalate <=> H2O + 2-Isopropylmaleate | cytosol | 4.2.1.33 | OLA54771.1 or OLA54770.1 or (OLA54770.1 and OLA54771.1) | -
rxn02811_c0: 3-Isopropylmalate hydro-lyase | 3-Isopropylmalate <=> 2-Isopropylmaleate + H2O | cytosol | 4.2.1.33 | OLA54771.1 or OLA54770.1 or (OLA54770.1 and OLA54771.1) | -
rxn03435_c0: (R)-2,3-Dihydroxy-3-methylpentanoate:NADP+ oxidoreductase (isomerizing) | 2,3-Dihydroxy-3-methylvalerate + NADP <=> (R)-3-Hydroxy-3-methyl-2-oxopentanoate + NADPH + H+ | cytosol | 1.1.1.86 | OLA53673.1 | -
rxn03062_c0: 3-Isopropylmalate:NAD+ oxidoreductase | NAD + 3-Isopropylmalate <=> 2-isopropyl-3-oxosuccinate + NADH + H+ | cytosol | 1.1.1.85 | OLA54787.1 | -
rxn01208_c0: 2-Oxo-4-methyl-3-carboxypentanoate decarboxylation | H+ + 2-isopropyl-3-oxosuccinate => CO2 + 4MOP | cytosol | - | - | -
rxn03437_c0: (R)-2,3-Dihydroxy-3-methylpentanoate hydro-lyase | 2,3-Dihydroxy-3-methylvalerate => H2O + 3MOP | cytosol | 4.2.1.9 | OLA54786.1 | -
rxn00735_c0: (2R,3S)-3-methylmalate:NAD+ oxidoreductase | NADH + CO2 + 2-Oxobutyrate <=> D-erythro-3-Methylmalate + NAD | cytosol | 1.1.1.85 | OLA54787.1 | -
rxn03068_c0: (R)-2,3-Dihydroxy-3-methylbutanoate:NADP+ oxidoreductase (isomerizing) | NADP + 2,3-Dihydroxy-isovalerate <=> 2-Oxo-3-hydroxyisovalerate + NADPH + H+ | cytosol | 1.1.1.86 | OLA53673.1 | -
rxn08043_c0: pyruvate:2-oxobutanoate acetaldehydetransferase (decarboxylating) | Pyruvate + H+ + 2-Oxobutyrate => 2-Aceto-2-hydroxybutanoate + CO2 | cytosol | 2.2.1.6 | OLA53671.1 or OLA53672.1 or OLA54785.1 or OLA49427.1 or OLA53670.1 | -

Genes: OLA56284.1, OLA53673.1, OLA54771.1, OLA54770.1, OLA54787.1, OLA54786.1, OLA53671.1, OLA53672.1, OLA54785.1, OLA49427.1, OLA53670.1